Glyoxylate and dicarboxylate metabolism in Megasphaera elsdenii
Subsystem of panMegasphaera_elsdenii (korem-lab/pymgpipe), a genome-scale metabolic model of Megasphaera elsdenii. It holds 9 reactions and 13 genes.

1. Formate Dehydrogenase (FDH), EC 1.2.1.2
   Formate + NAD+ => CO2 + NADH  (cytosol)
   Genes: g.28311.CDS.1526 or g.28311.CDS.1766

2. Phosphoglycolate Phosphatase (PGLYCP), EC 3.1.3.18
   2-phosphonatoglycolate(3-) + H2O => glycolate + phosphate  (cytosol)
   Genes: g.28311.CDS.1073 or g.28311.CDS.1371 or g.28311.CDS.1112

3. Glycolate oxidase (GLYCTO1), EC 1.1.3.15
   glycolate + O2 => glyoxylate + Hydrogen peroxide  (cytosol)
   Genes: unknown gene and (g.28311.CDS.27 or g.28311.CDS.649 or g.28311.CDS.354 or g.28311.CDS.1361 or g.28311.CDS.964 or g.28311.CDS.502)

4. Glyoxylate Oxidase (GLXO1)
   glyoxylate + H2O + NAD+ => 2 H+ + NADH + oxalate(2-)  (cytosol)
   Genes: g.28311.CDS.388

5. Glycolate oxidase (GLYCTO2)
   glycolate + Ubiquinone-8 => glyoxylate + Ubiquinol-8  (cytosol)
   Genes: unknown gene and (g.28311.CDS.27 or g.28311.CDS.649 or g.28311.CDS.354 or g.28311.CDS.1361 or g.28311.CDS.964 or g.28311.CDS.502) and unknown gene

6. Glycolate oxidase (GLYCTO3)
   glycolate + Menaquinone 8 => glyoxylate + Menaquinol 8  (cytosol)
   Genes: unknown gene and (g.28311.CDS.27 or g.28311.CDS.649 or g.28311.CDS.354 or g.28311.CDS.1361 or g.28311.CDS.964 or g.28311.CDS.502) and unknown gene

7. Glycolate oxidase (GLYCTO4)
   2-Demethylmenaquinone 8 + glycolate => 2-Demethylmenaquinol 8 + glyoxylate  (cytosol)
   Genes: unknown gene and (g.28311.CDS.27 or g.28311.CDS.649 or g.28311.CDS.354 or g.28311.CDS.1361 or g.28311.CDS.964 or g.28311.CDS.502) and unknown gene

8. tartronate semialdehyde reductase irreversible (TRSAR)
   2-Hydroxy-3-oxopropanoate + H+ + NADH => D-glycerate + NAD+  (cytosol)
   Genes: g.28311.CDS.1950

9. tartronate semialdehyde reductase, NADP (TRSARry)
   2-Hydroxy-3-oxopropanoate + H+ + NADPH <=> D-glycerate + NADP+  (cytosol)
   Genes: g.28311.CDS.1950

Genes: g.28311.CDS.1526, g.28311.CDS.1766, g.28311.CDS.388, g.28311.CDS.27, g.28311.CDS.649, g.28311.CDS.354, g.28311.CDS.1361, g.28311.CDS.964, g.28311.CDS.502, g.28311.CDS.1073, g.28311.CDS.1371, g.28311.CDS.1112, g.28311.CDS.1950